Valine, leucine and isoleucine degradation in Yarrowia lipolytica
Subsystem of v4.1.2 (Halion1/dFBA-Y.lipo), a genome-scale metabolic model of Yarrowia lipolytica. It holds 55 reactions and 26 genes.

reaction | equation | compartment | EC | gene rule | PMID
2-oxo-4-methyl-3-carboxypentanoate decarboxylation | (2S)-2-isopropyl-3-oxosuccinate + H+ -> 4-methyl-2-oxopentanoate + carbon dioxide | cytoplasm | 2.6.1.42 | YALI0F19910g | -
leucine transaminase | 2-oxoglutarate + L-leucine <-> 4-methyl-2-oxopentanoate + L-glutamate | cytoplasm | 2.6.1.42 | YALI0F19910g | 9748245
isoleucine transaminase | 2-oxoglutarate + L-isoleucine <-> (S)-3-methyl-2-oxopentanoate + L-glutamate | cytoplasm | 2.6.1.42 | YALI0F19910g | 8798704
valine transaminase | 2-oxoglutarate + L-valine <-> 3-methyl-2-oxobutanoate + L-glutamate | cytoplasm | 2.6.1.42 | YALI0F19910g | 9748245
2-oxo-4-methyl-3-carboxypentanoate decarboxylation | (2S)-2-isopropyl-3-oxosuccinate + H+ -> 4-methyl-2-oxopentanoate + carbon dioxide | mitochondrion | 2.6.1.42 | YALI0D01265g | -
leucine transaminase | 2-oxoglutarate + L-leucine <-> 4-methyl-2-oxopentanoate + L-glutamate | mitochondrion | 2.6.1.42 | YALI0D01265g | 8798704
4-methyl-2-oxopentanoate dehydrogenase | 4-methyl-2-oxopentanoate + coenzyme A + NAD -> carbon dioxide + NADH + 3-methylbutanoyl-CoA | mitochondrion | 1.2.1.- | YALI0D08690g and YALI0F05038g and YALI0D20768g and YALI0D23815g | -
3-methylbutanoyl-CoA dehydrogenase; | FAD + 3-methylbutanoyl-CoA -> FADH2 + 3-methylcrotonyl-CoA | mitochondrion | 1.3.8.4 | YALI0D12573g | -
3-methylcrotonyl-CoA carboxylase | ATP + bicarbonate + 3-methylcrotonyl-CoA -> ADP + phosphate + 3-methylglutaconyl-CoA | mitochondrion | 6.4.1.4 | YALI0B14619g | -
3-methylglutaconyl-CoA dehydratase | H2O + 3-methylglutaconyl-CoA -> 3-hydroxy-3-methylglutaryl-CoA | mitochondrion | 4.2.1.18 | - | -
isoleucine transaminase | 2-oxoglutarate + L-isoleucine <-> (S)-3-methyl-2-oxopentanoate + L-glutamate | mitochondrion | 2.6.1.42 | YALI0D01265g | 8798704
(S)3-methyl-2-oxopentanoate dehydrogenase | (S)-3-methyl-2-oxopentanoate + coenzyme A + NAD -> carbon dioxide + NADH + (S)-2-methylbutanoyl-CoA | mitochondrion | 1.2.1.- | YALI0D08690g and YALI0F05038g and YALI0D20768g and YALI0D23815g | -
valine transaminase, mitochondiral | 2-oxoglutarate + L-valine <-> 3-methyl-2-oxobutanoate + L-glutamate | mitochondrion | 2.6.1.42 | YALI0D01265g | 9748245
3-methyl-2-oxopentanoate dehydrogenase | 3-methyl-2-oxobutanoate + coenzyme A + NAD -> carbon dioxide + NADH + 2-methylpropanoyl-CoA | mitochondrion | 1.2.1.- | YALI0D08690g and YALI0F05038g and YALI0D20768g and YALI0D23815g | -
4-aminobutyrate transaminase | 2-oxoglutarate + gamma-aminobutyrate -> L-glutamate + succinic semialdehyde | cytoplasm | 2.6.1.19 | YALI0E18238g | 10590462
acetyl-CoA C-acyltransferase (palmitoyl-CoA) | 3-oxooctadecanoyl-CoA + coenzyme A -> acetyl-CoA + palmitoyl-CoA | peroxisome | 2.3.1.16 | YALI0E18568g | -
acetyl-CoA C-acyltransferase (tetracosanoyl-CoA) | 3-oxohexacosanoyl-CoA + coenzyme A -> acetyl-CoA + tetracosanoyl-CoA | peroxisome | 2.3.1.16 | YALI0E18568g | -
acetyl-CoA C-acyltransferase (myristoyl-CoA) | 3-oxopalmitoyl-CoA + coenzyme A -> acetyl-CoA + myristoyl-CoA | peroxisome | 2.3.1.16 | YALI0E18568g | -
acetyl-CoA C-acetyltransferase | 2 acetyl-CoA -> acetoacetyl-CoA + coenzyme A | cytoplasm | 2.3.1.9 | YALI0B08536g or YALI0E11099g | -
hydroxymethylglutaryl CoA synthase | acetoacetyl-CoA + acetyl-CoA + H2O -> 3-hydroxy-3-methylglutaryl-CoA + coenzyme A + H+ | cytoplasm | 2.3.3.10 | YALI0F30481g | -
acetyl-CoA C-acyltransferase (lauroyl-CoA) | 3-oxotetradecanoyl-CoA + coenzyme A -> acetyl-CoA + lauroyl-CoA | peroxisome | 2.3.1.16 | YALI0E18568g | -
acetyl-CoA C-acyltransferase (octanoyl-CoA) | 3-oxodecanoyl-CoA + coenzyme A -> acetyl-CoA + octanoyl-CoA | peroxisome | 2.3.1.16 | YALI0E18568g | -
acetyl-CoA C-acyltransferase (decanoyl-CoA) | 3-oxolauroyl-CoA + coenzyme A -> acetyl-CoA + decanoyl-CoA | peroxisome | 2.3.1.16 | YALI0E18568g | -
aldehyde dehydrogenase (acetaldehyde, NADP) | acetaldehyde + H2O + NADP(+) -> acetate + 2 H+ + NADPH | cytoplasm | 1.2.1.4 | YALI0C03025g or YALI0D07942g or YALI0E00264g or YALI0F04444g | 15256563
aldehyde dehydrogenase (acetylaldehyde, NAD) | acetaldehyde + H2O + NAD -> acetate + 2 H+ + NADH | mitochondrion | 1.2.1.5 | YALI0C03025g or YALI0D07942g or YALI0E00264g or YALI0F04444g | 15256563
aldehyde dehydrogenase (acetylaldehyde, NADP) | acetaldehyde + H2O + NADP(+) -> acetate + 2 H+ + NADPH | mitochondrion | 1.2.1.5 | YALI0C03025g or YALI0D07942g or YALI0E00264g or YALI0F04444g | 15256563
aldehyde dehydrogenase (indole-3-acetaldehyde, NAD) | H2O + indol-3-ylacetaldehyde + NAD -> 2 H+ + indole-3-acetate + NADH | mitochondrion | 1.2.1.5 | YALI0C03025g or YALI0D07942g or YALI0E00264g or YALI0F04444g | -
aldehyde dehydrogenase (indole-3-acetaldehyde, NADP) | H2O + indol-3-ylacetaldehyde + NADP(+) -> 2 H+ + indole-3-acetate + NADPH | cytoplasm | 1.2.1.4 | YALI0C03025g or YALI0D07942g or YALI0E00264g or YALI0F04444g | -
aldehyde dehydrogenase (indole-3-acetaldehyde, NADP) | H2O + indol-3-ylacetaldehyde + NADP(+) -> 2 H+ + indole-3-acetate + NADPH | mitochondrion | 1.2.1.5 | YALI0C03025g or YALI0D07942g or YALI0E00264g or YALI0F04444g | 9675847
Aminobutyraldehyde dehydrogenase | 4-aminobutanal + H2O + NAD -> gamma-aminobutyrate + 2 H+ + NADH | mitochondrion | 1.2.1.5 | YALI0C03025g or YALI0D07942g or YALI0E00264g or YALI0F04444g | -
glycine cleavage system | L-glycine + NAD + THF -> 5,10-methylenetetrahydrofolate + ammonium + carbon dioxide + NADH | mitochondrion | 1.4.4.2, 1.8.1.4, 2.1.2.10 | YALI0E00242g and YALI0F02849g and YALI0D20768g and YALI0A09856g | -
pyruvate dehydrogenase | coenzyme A + NAD + pyruvate -> acetyl-CoA + carbon dioxide + NADH | mitochondrion | 1.2.4.1, 1.8.1.4, 2.3.1.12 | YALI0E27005g and YALI0F20702g and YALI0D20768g and YALI0B09845g and YALI0D23683g | 8433986
acetyl-CoA C-acetyltransferase | 2 acetyl-CoA -> acetoacetyl-CoA + coenzyme A | mitochondrion | 2.3.1.9 | YALI0B08536g or YALI0E11099g | -
hydroxymethylglutaryl CoA synthase | acetoacetyl-CoA + acetyl-CoA + H2O -> 3-hydroxy-3-methylglutaryl-CoA + coenzyme A + H+ | mitochondrion | 2.3.3.10 | YALI0F30481g | -
tetrahydrofolate aminomethyltransferase | 5,10-methenyl-THF + H2O -> 5-formyltetrahydrofolic acid + H+ | mitochondrion | 1.4.4.2, 1.8.1.4, 2.1.2.10 | YALI0E00242g and YALI0F02849g and YALI0D20768g and YALI0A09856g | -
acetyl-CoA C-acyltransferase (acetyl-CoA) | coenzyme A + acetoacetyl-CoA -> 2 acetyl-CoA | peroxisome | 2.3.1.16 | YALI0E18568g | 12697341
acetyl-CoA C-acyltransferase (butanoyl-CoA) | coenzyme A + 3-oxohexanoyl-CoA -> acetyl-CoA + butanoyl-CoA | peroxisome | 2.3.1.16 | YALI0E18568g | 12697341
acetyl-CoA C-acyltransferase (hexanoyl-CoA) | coenzyme A + 3-oxooctanoyl-CoA -> acetyl-CoA + hexanoyl-CoA | peroxisome | 2.3.1.16 | YALI0E18568g | 12697341
acetyl-CoA C-acyltransferase (stearoyl-CoA) | coenzyme A + 3-oxoicosanoyl-CoA -> acetyl-CoA + stearoyl-CoA | peroxisome | 2.3.1.16 | YALI0E18568g | 12697341
acetyl-CoA C-acyltransferase (icosanoyl-CoA) | coenzyme A + 3-oxodocosanoyl-CoA -> acetyl-CoA + icosanoyl-CoA | peroxisome | 2.3.1.16 | YALI0E18568g | 12697341
acetyl-CoA C-acyltransferase (docosanoyl-CoA) | coenzyme A + 3-oxotetracosanoyl-CoA -> acetyl-CoA + docosanoyl-CoA | peroxisome | 2.3.1.16 | YALI0E18568g | 12697341
acetyl-CoA C-acyltransferase (cis-tetradec-7-enoyl-CoA) | coenzyme A + 3-oxo-cis-hexadec-9-enoyl-CoA -> acetyl-CoA + cis-tetradec-7-enoyl-CoA | peroxisome | 2.3.1.16 | YALI0E18568g | 12697341
acetyl-CoA C-acyltransferase (cis-dodec-5-enoyl-CoA) | coenzyme A + 3-oxo-cis-tetradec-7-enoyl-CoA -> acetyl-CoA + cis-dodec-5-enoyl-CoA | peroxisome | 2.3.1.16 | YALI0E18568g | 12697341
acetyl-CoA C-acyltransferase (cis-dec-3-enoyl-CoA) | coenzyme A + 3-oxo-cis-dodec-5-enoyl-CoA -> acetyl-CoA + cis-dec-3-enoyl-CoA | peroxisome | 2.3.1.16 | YALI0E18568g | 12697341
acetyl-CoA C-acyltransferase (cis-hexadec-7-enoyl-CoA) | coenzyme A + 3-oxo-cis-octadec-9-enoyl-CoA -> acetyl-CoA + cis-hexadec-7-enoyl-CoA | peroxisome | 2.3.1.16 | YALI0E18568g | 12697341
acetyl-CoA C-acyltransferase (cis-tetradec-5-enoyl-CoA) | coenzyme A + 3-oxo-cis-hexadec-7-enoyl-CoA -> acetyl-CoA + cis-tetradec-5-enoyl-CoA | peroxisome | 2.3.1.16 | YALI0E18568g | 12697341
acetyl-CoA C-acyltransferase (cis-dodec-3-enoyl-CoA) | coenzyme A + 3-oxo-cis-tetradec-5-enoyl-CoA -> acetyl-CoA + cis-dodec-3-enoyl-CoA | peroxisome | 2.3.1.16 | YALI0E18568g | 12697341
glycine-cleavage complex (lipoamide) | H+ + L-glycine + lipoamide -> carbon dioxide + S(8)-aminomethyldihydrolipoamide | mitochondrion | 1.4.4.2, 1.8.1.4, 2.1.2.10 | YALI0E00242g and YALI0F02849g and YALI0D20768g and YALI0A09856g | -
glycine-cleavage system (lipoamide) | S(8)-aminomethyldihydrolipoamide + THF -> 5,10-methylenetetrahydrofolate + ammonium + dihydrolipoamide | mitochondrion | 1.4.4.2, 1.8.1.4, 2.1.2.10 | YALI0E00242g and YALI0F02849g and YALI0D20768g and YALI0A09856g | -
glycine-cleavage complex (lipoamide) | dihydrolipoamide + NAD -> H+ + lipoamide + NADH | mitochondrion | 1.2.4.2, 1.4.4.2, 1.8.1.4, 2.1.2.10, 2.3.1.61 | YALI0E00242g and YALI0F02849g and YALI0D20768g and YALI0A09856g | -
oxoglutarate dehydrogenase (lipoamide) | 2-oxoglutarate + H+ + lipoamide -> carbon dioxide + S(8)-succinyldihydrolipoamide | mitochondrion | 1.2.4.2, 1.8.1.4, 2.3.1.61 | YALI0E16929g and YALI0D20768g and YALI0E33517g | 10224250
oxoglutarate dehydrogenase (dihydrolipoamide S-succinyltransferase) | coenzyme A + S(8)-succinyldihydrolipoamide -> dihydrolipoamide + succinyl-CoA | mitochondrion | 1.2.4.2, 1.8.1.4, 2.3.1.61 | YALI0E16929g and YALI0D20768g and YALI0E33517g | 2178788
glycine-cleavage complex (lipoylprotein) | H+ + L-glycine + lipoylprotein -> carbon dioxide + S(8)-aminomethyldihydrolipoylprotein | mitochondrion | 1.4.4.2, 1.8.1.4, 2.1.2.10 | YALI0E00242g and YALI0F02849g and YALI0D20768g and YALI0A09856g | -
glycine-cleavage complex (lipoylprotein) | S(8)-aminomethyldihydrolipoylprotein + THF -> 5,10-methylenetetrahydrofolate + ammonium + dihydrolipoylprotein | mitochondrion | 1.4.4.2, 1.8.1.4, 2.1.2.10 | YALI0E00242g and YALI0F02849g and YALI0D20768g and YALI0A09856g | -
glycine-cleavage complex (lipoylprotein) | dihydrolipoylprotein + NAD -> H+ + lipoylprotein + NADH | mitochondrion | 1.4.4.2, 1.8.1.4, 2.1.2.10 | YALI0E00242g and YALI0F02849g and YALI0D20768g and YALI0A09856g | -